One subsystem of KBase model GCF_000237145.1, a genome-scale metabolic model of Actinoplanes sp. SE50/110: 90 reactions and 23 genes.
The model file names no subsystems; reactions are grouped by the subsystem or pathway that their identifiers have in BiGG, VMH, KEGG or MetaCyc, so a group may be only a fragment of its pathway.

1. Lysophospholipase L1 (2-acylglycerophosphoethanolamine, n-C16:1) (periplasm), EC 3.1.1.5
   H2O + 1-Acyl-sn-glycero-3-phosphoethanolamine hexadec-9-enoyl <=> H+ + Glycerophosphoethanolamine + hexadecenoate  (cytosol)
   Genes: ACPL_RS30710 and ACPL_RS13640 and ACPL_RS05915

2. Lysophospholipase L2 (2-acylglycerophosphoethanolamine, n-C12:0), EC 3.1.1.5
   H2O + 2-Acyl-sn-glycero-3-phosphoethanolamine dodecanoyl <=> H+ + Glycerophosphoethanolamine + ddca  (cytosol)
   Genes: ACPL_RS30710 and ACPL_RS13640 and ACPL_RS05915

3. Lysophospholipase L1 (2-acylglycerophosphoethanolamine, n-C18:1) (periplasm), EC 3.1.1.5
   H2O + L-2-Lysophosphatidylethanolamine <=> H+ + Glycerophosphoethanolamine + octadecenoate  (cytosol)
   Genes: ACPL_RS30710 and ACPL_RS13640 and ACPL_RS05915

4. Lysophospholipase L2 (2-acylglycerophosphoethanolamine, n-C16:0), EC 3.1.1.5
   H2O + 2-Acyl-sn-glycero-3-phosphoethanolamine (n-C16:0) <=> H+ + Palmitate + Glycerophosphoethanolamine  (cytosol)
   Genes: ACPL_RS30710 and ACPL_RS13640 and ACPL_RS05915

5. Lysophospholipase L1 (2-acylglycerophosphotidate, n-C16:0) (periplasm), EC 3.1.1.5
   H2O + 1-hexadecanoyl-sn-glycerol 3-phosphate <=> 2 H+ + Glycerol-3-phosphate + Palmitate  (cytosol)
   Genes: ACPL_RS30710 and ACPL_RS13640 and ACPL_RS05915

6. Lysophospholipase L2 (2-acylglycerophosphotidate, n-C12:0), EC 3.1.1.5
   H2O + 2-dodecanoyl-sn-glycerol 3-phosphate <=> 2 H+ + Glycerol-3-phosphate + ddca  (cytosol)
   Genes: ACPL_RS30710 and ACPL_RS13640 and ACPL_RS05915

7. Lysophospholipase L1 (2-acylglycerophosphotidate, n-C12:0) (periplasm), EC 3.1.1.5
   H2O + 1-dodecanoyl-sn-glycerol 3-phosphate <=> H+ + Glycerol-3-phosphate + ddca  (cytosol)
   Genes: ACPL_RS30710 and ACPL_RS13640 and ACPL_RS05915

8. Lysophospholipase L2 (2-acylglycerophosphotidate, n-C18:1), EC 3.1.1.5
   H2O + 2-octadec-11-enoyl-sn-glycerol 3-phosphate <=> 2 H+ + Glycerol-3-phosphate + octadecenoate  (cytosol)
   Genes: ACPL_RS30710 and ACPL_RS13640 and ACPL_RS05915

9. Lysophospholipase L1 (2-acylglycerophosphotidate, n-C18:1) (periplasm), EC 3.1.1.5
   H2O + 1-octadec-11-enoyl-sn-glycerol 3-phosphate <=> 2 H+ + Glycerol-3-phosphate + octadecenoate  (cytosol)
   Genes: ACPL_RS30710 and ACPL_RS13640 and ACPL_RS05915

10. sn-Glycerol-3-phosphate:NADP+ 2-oxidoreductase, EC 1.1.1.94
   NADP + Glycerol-3-phosphate <=> NADPH + H+ + Glycerone-phosphate  (cytosol)
   Genes: ACPL_RS17855 and ACPL_RS35820

11. sn-Glycerol-3-phosphate:NAD+ 2-oxidoreductase, EC 1.1.1.8, 1.1.1.94
   NAD + Glycerol-3-phosphate <=> NADH + H+ + Glycerone-phosphate  (cytosol)
   Genes: ACPL_RS17855 and ACPL_RS35820

12. glycerol-3-phosphate acyltransferase (C18:0), EC 2.3.1.15
   H+ + Glycerol-3-phosphate + Octadecanoyl-ACP => ACP + 1-octadecanoyl-sn-glycerol 3-phosphate  (cytosol)
   Genes: ACPL_RS35725

13. Lysophospholipase L1 (2-acylglycerophosphotidate, n-C18:0) (periplasm), EC 3.1.1.5
   H2O + 1-octadecanoyl-sn-glycerol 3-phosphate <=> H+ + Glycerol-3-phosphate + ocdca  (cytosol)
   Genes: ACPL_RS30710 and ACPL_RS13640 and ACPL_RS05915

14. Phosphatidylglycerol synthase (n-C16:0), EC 2.7.8.5
   Glycerol-3-phosphate + CDP-1,2-dihexadecanoylglycerol <=> CMP + Phosphatidylglycerophosphate dihexadecanoyl  (cytosol)
   Genes: ACPL_RS34290 and ACPL_RS24595 and ACPL_RS35060 and ACPL_RS08020 and ACPL_RS31875

15. Phosphatidylglycerol synthase (n-C18:1), EC 2.7.8.5
   Glycerol-3-phosphate + CDP-1,2-dioctadec-11-enoylglycerol <=> CMP + Phosphatidylglycerophosphate dioctadec-11-enoyl  (cytosol)
   Genes: ACPL_RS34290 and ACPL_RS24595 and ACPL_RS35060 and ACPL_RS08020 and ACPL_RS31875

16. Lysophospholipase L2 (2-acylglycerophosphotidate, n-C18:0), EC 3.1.1.5
   H2O + 2-octadecanoyl-sn-glycerol 3-phosphate <=> 2 H+ + Glycerol-3-phosphate + ocdca  (cytosol)
   Genes: ACPL_RS30710 and ACPL_RS13640 and ACPL_RS05915

17. Lysophospholipase L2 (2-acylglycerophosphotidate, n-C16:1), EC 3.1.1.5
   H2O + 2-hexadec-9-enoyl-sn-glycerol 3-phosphate <=> 2 H+ + Glycerol-3-phosphate + hexadecenoate  (cytosol)
   Genes: ACPL_RS30710 and ACPL_RS13640 and ACPL_RS05915

18. glycerol-3-phosphate acyltransferase (C12:0), EC 2.3.1.15
   Glycerol-3-phosphate + Dodecanoyl-ACP => ACP + 1-dodecanoyl-sn-glycerol 3-phosphate  (cytosol)
   Genes: ACPL_RS35725

19. 1-tetradecanoyl-sn-glycerol 3-phosphate O-acyltransferase (n-C12:0), EC 2.3.1.51
   H+ + Dodecanoyl-ACP + 1-dodecanoyl-sn-glycerol 3-phosphate => ACP + 1,2-didodecanoyl-sn-glycerol 3-phosphate  (cytosol)
   Genes: ACPL_RS35825 and ACPL_RS06320 and ACPL_RS31440 and ACPL_RS20950 and ACPL_RS37250 and ACPL_RS36865 and ACPL_RS07870

20. CDP-diacylglycerol synthetase (n-C12:0), EC 2.7.7.41
   CTP + 1,2-didodecanoyl-sn-glycerol 3-phosphate <=> PPi + H+ + CDP-1,2-didodecanoylglycerol  (cytosol)
   Genes: ACPL_RS35415

21. Phosphatidylserine syntase (n-C12:0), EC 2.7.8.8
   L-Serine + CDP-1,2-didodecanoylglycerol => CMP + 2 H+ + phosphatidylserine didodecanoyl  (cytosol)
   Genes: ACPL_RS03855

22. Phosphatidylserine decarboxylase (n-C12:0), EC 4.1.1.65
   2 H+ + phosphatidylserine didodecanoyl <=> CO2 + phosphatidylethanolamine didodecanoyl  (cytosol)
   Genes: ACPL_RS03860

23. Phosphatidylglycerol synthase (n-C12:0), EC 2.7.8.5
   Glycerol-3-phosphate + CDP-1,2-didodecanoylglycerol <=> CMP + Phosphatidylglycerophosphate didodecanoyl  (cytosol)
   Genes: ACPL_RS34290 and ACPL_RS24595 and ACPL_RS35060 and ACPL_RS08020 and ACPL_RS31875

24. Phosphatidylglycerol synthase (n-C18:0), EC 2.7.8.5
   Glycerol-3-phosphate + CDP-1,2-dioctadecanoylglycerol <=> CMP + Phosphatidylglycerophosphate dioctadecanoyl  (cytosol)
   Genes: ACPL_RS34290 and ACPL_RS24595 and ACPL_RS35060 and ACPL_RS08020 and ACPL_RS31875

25. phosphatidylglycerol phosphate phosphatase (n-C18:0), EC 3.1.3.27
   H2O + Phosphatidylglycerophosphate dioctadecanoyl => Phosphate + H+ + Phosphatidylglycerol dioctadecanoyl  (cytosol)

26. Lysophospholipase L2 (2-acylglycerophosphotidate, n-C16:0), EC 3.1.1.5
   H2O + 2-hexadecanoyl-sn-glycerol 3-phosphate <=> 2 H+ + Glycerol-3-phosphate + Palmitate  (cytosol)
   Genes: ACPL_RS30710 and ACPL_RS13640 and ACPL_RS05915

27. glycerol-3-phosphate acyltransferase (C14:0), EC 2.3.1.15
   Glycerol-3-phosphate + Myristoyl-ACP => ACP + 1-tetradecanoyl-sn-glycerol 3-phosphate  (cytosol)
   Genes: ACPL_RS35725

28. 1-tetradecanoyl-sn-glycerol 3-phosphate O-acyltransferase (n-C14:0), EC 2.3.1.51
   H+ + Myristoyl-ACP + 1-tetradecanoyl-sn-glycerol 3-phosphate => ACP + 1,2-ditetradecanoyl-sn-glycerol 3-phosphate  (cytosol)
   Genes: ACPL_RS06320 and ACPL_RS35825 and ACPL_RS31440 and ACPL_RS20950 and ACPL_RS37250 and ACPL_RS36865 and ACPL_RS07870

29. CDP-diacylglycerol synthetase (n-C14:0), EC 2.7.7.41
   CTP + 1,2-ditetradecanoyl-sn-glycerol 3-phosphate <=> PPi + H+ + CDP-1,2-ditetradecanoylglycerol  (cytosol)
   Genes: ACPL_RS35415

30. Phosphatidylserine syntase (n-C14:0), EC 2.7.8.8
   L-Serine + CDP-1,2-ditetradecanoylglycerol => CMP + 2 H+ + phosphatidylserine ditetradecanoyl  (cytosol)
   Genes: ACPL_RS03855

31. Phosphatidylserine decarboxylase (n-C14:0), EC 4.1.1.65
   2 H+ + phosphatidylserine ditetradecanoyl <=> CO2 + phosphatidylethanolamine ditetradecanoyl  (cytosol)
   Genes: ACPL_RS03860

32. Phosphatidylglycerol synthase (n-C14:0), EC 2.7.8.5
   Glycerol-3-phosphate + CDP-1,2-ditetradecanoylglycerol <=> CMP + Phosphatidylglycerophosphate ditetradecanoyl  (cytosol)
   Genes: ACPL_RS34290 and ACPL_RS24595 and ACPL_RS35060 and ACPL_RS08020 and ACPL_RS31875

33. Lysophospholipase L1 (2-acylglycerophosphotidate, n-C14:0) (periplasm), EC 3.1.1.5
   H2O + 1-tetradecanoyl-sn-glycerol 3-phosphate <=> H+ + Glycerol-3-phosphate + Myristic acid  (cytosol)
   Genes: ACPL_RS30710 and ACPL_RS13640 and ACPL_RS05915

34. glycerol-3-phosphate acyltransferase (C18:1), EC 2.3.1.15
   2 H+ + Glycerol-3-phosphate + Octadecenoyl-ACP => ACP + 1-octadec-11-enoyl-sn-glycerol 3-phosphate  (cytosol)
   Genes: ACPL_RS35725

35. 1-octadec-7-enoyl-sn-glycerol 3-phosphate O-acyltransferase (n-C18:1), EC 2.3.1.51
   H+ + Octadecenoyl-ACP + 1-octadec-11-enoyl-sn-glycerol 3-phosphate => ACP + 1,2-dioctadec-11-enoyl-sn-glycerol 3-phosphate  (cytosol)
   Genes: ACPL_RS06320 and ACPL_RS35825 and ACPL_RS31440 and ACPL_RS20950 and ACPL_RS37250 and ACPL_RS36865 and ACPL_RS07870

36. CDP-diacylglycerol synthetase (n-C18:1), EC 2.7.7.41
   CTP + 1,2-dioctadec-11-enoyl-sn-glycerol 3-phosphate <=> PPi + H+ + CDP-1,2-dioctadec-11-enoylglycerol  (cytosol)
   Genes: ACPL_RS35415

37. Phosphatidylserine syntase (n-C18:1), EC 2.7.8.8
   L-Serine + CDP-1,2-dioctadec-11-enoylglycerol => CMP + 2 H+ + phosphatidylserine dioctadec-11-enoyl  (cytosol)
   Genes: ACPL_RS03855

38. Phosphatidylserine decarboxylase (n-C18:1), EC 4.1.1.65
   2 H+ + phosphatidylserine dioctadec-11-enoyl <=> CO2 + phosphatidylethanolamine dioctadec-11-enoyl  (cytosol)
   Genes: ACPL_RS03860

39. Phosphatidylglycerol synthase (n-C14:1), EC 2.7.8.5
   Glycerol-3-phosphate + CDP-1,2-ditetradec-7-enoylglycerol <=> CMP + Phosphatidylglycerophosphate ditetradec-7-enoyl  (cytosol)
   Genes: ACPL_RS34290 and ACPL_RS24595 and ACPL_RS35060 and ACPL_RS08020 and ACPL_RS31875

40. Lysophospholipase L2 (2-acylglycerophosphotidate, n-C14:0), EC 3.1.1.5
   H2O + 2-tetradecanoyl-sn-glycerol 3-phosphate <=> 2 H+ + Glycerol-3-phosphate + Myristic acid  (cytosol)
   Genes: ACPL_RS30710 and ACPL_RS13640 and ACPL_RS05915

41. glycerol-3-phosphate acyltransferase (C14:1), EC 2.3.1.15
   2 H+ + Glycerol-3-phosphate + Tetradecenoyl-ACP => ACP + 1-tetradec-7-enoyl-sn-glycerol 3-phosphate  (cytosol)
   Genes: ACPL_RS35725

42. Lysophospholipase L1 (2-acylglycerophosphotidate, n-C14:1) (periplasm), EC 3.1.1.5
   H2O + 1-tetradec-7-enoyl-sn-glycerol 3-phosphate => 2 H+ + Glycerol-3-phosphate + tetradecenoate  (cytosol)
   Genes: ACPL_RS30710 and ACPL_RS13640 and ACPL_RS05915

43. glycerol-3-phosphate acyltransferase (C16:1), EC 2.3.1.15
   2 H+ + Glycerol-3-phosphate + Hexadecenoyl-ACP => ACP + 1-hexadec-9-enoyl-sn-glycerol 3-phosphate  (cytosol)
   Genes: ACPL_RS35725

44. 1-hexadec-7-enoyl-sn-glycerol 3-phosphate O-acyltransferase (n-C16:1), EC 2.3.1.51
   H+ + Hexadecenoyl-ACP + 1-hexadec-9-enoyl-sn-glycerol 3-phosphate => ACP + 1,2-dihexadec-9-enoyl-sn-glycerol 3-phosphate  (cytosol)
   Genes: ACPL_RS35825 and ACPL_RS06320 and ACPL_RS31440 and ACPL_RS20950 and ACPL_RS37250 and ACPL_RS36865 and ACPL_RS07870

45. CDP-diacylglycerol synthetase (n-C16:1), EC 2.7.7.41
   CTP + 1,2-dihexadec-9-enoyl-sn-glycerol 3-phosphate <=> PPi + H+ + CDP-1,2-dihexadec-9-enoylglycerol  (cytosol)
   Genes: ACPL_RS35415

46. Phosphatidylserine syntase (n-C16:1), EC 2.7.8.8
   L-Serine + CDP-1,2-dihexadec-9-enoylglycerol => CMP + 2 H+ + phosphatidylserine dihexadec-9-enoyl  (cytosol)
   Genes: ACPL_RS03855

47. Phosphatidylserine decarboxylase (n-C16:1), EC 4.1.1.65
   2 H+ + phosphatidylserine dihexadec-9-enoyl <=> CO2 + phosphatidylethanolamine dihexadec-9enoyl  (cytosol)
   Genes: ACPL_RS03860

48. Phosphatidylglycerol synthase (n-C16:1), EC 2.7.8.5
   Glycerol-3-phosphate + CDP-1,2-dihexadec-9-enoylglycerol <=> CMP + Phosphatidylglycerophosphate dihexadec-9-enoyl  (cytosol)
   Genes: ACPL_RS34290 and ACPL_RS24595 and ACPL_RS35060 and ACPL_RS08020 and ACPL_RS31875

49. Lysophospholipase L1 (2-acylglycerophosphotidate, n-C16:1) (periplasm), EC 3.1.1.5
   H2O + 1-hexadec-9-enoyl-sn-glycerol 3-phosphate <=> 2 H+ + Glycerol-3-phosphate + hexadecenoate  (cytosol)
   Genes: ACPL_RS30710 and ACPL_RS13640 and ACPL_RS05915

50. glycerol-3-phosphate acyltransferase (C16:0), EC 2.3.1.15
   2 H+ + Glycerol-3-phosphate + Palmitoyl-ACP => ACP + 1-hexadecanoyl-sn-glycerol 3-phosphate  (cytosol)
   Genes: ACPL_RS35725

51. 1-hexadecanoyl-sn-glycerol 3-phosphate O-acyltransferase (n-C16:0), EC 2.3.1.51
   H+ + Palmitoyl-ACP + 1-hexadecanoyl-sn-glycerol 3-phosphate => ACP + 1,2-dihexadecanoyl-sn-glycerol 3-phosphate  (cytosol)
   Genes: ACPL_RS35825 and ACPL_RS06320 and ACPL_RS31440 and ACPL_RS20950 and ACPL_RS37250 and ACPL_RS36865 and ACPL_RS07870

52. CDP-diacylglycerol synthetase (n-C16:0), EC 2.7.7.41
   CTP + 1,2-dihexadecanoyl-sn-glycerol 3-phosphate <=> PPi + H+ + CDP-1,2-dihexadecanoylglycerol  (cytosol)
   Genes: ACPL_RS35415

53. Phosphatidylserine syntase (n-C16:0), EC 2.7.8.8
   L-Serine + CDP-1,2-dihexadecanoylglycerol => CMP + 2 H+ + phosphatidylserine dihexadecanoyl  (cytosol)
   Genes: ACPL_RS03855

54. Phosphatidylserine decarboxylase (n-C16:0), EC 4.1.1.65
   2 H+ + phosphatidylserine dihexadecanoyl <=> CO2 + phosphatidylethanolamine dihexadecanoyl  (cytosol)
   Genes: ACPL_RS03860

55. Lysophospholipase L1 (2-acylglycerophosphoglycerol, n-C16:1) (periplasm), EC 3.1.1.5
   H2O + 1-Acyl-sn-glycero-3-phosphoglycerol hexadec-9-enoyl <=> H+ + Glycerophosphoglycerol + hexadecenoate  (cytosol)
   Genes: ACPL_RS30710 and ACPL_RS13640 and ACPL_RS05915

56. Glycerophosphodiester phosphodiesterase (Glycerophosphoglycerol), EC 3.1.4.46
   H2O + Glycerophosphoglycerol => H+ + Glycerol-3-phosphate + Glycerol  (cytosol)
   Genes: ACPL_RS25965 and ACPL_RS40620

57. Lysophospholipase L2 (2-acylglycerophosphoglycerol, n-C12:0), EC 3.1.1.5
   H2O + 2-Acyl-sn-glycero-3-phosphoglycerol dodecanoyl <=> H+ + ddca + Glycerophosphoglycerol  (cytosol)
   Genes: ACPL_RS30710 and ACPL_RS13640 and ACPL_RS05915

58. Lysophospholipase L1 (2-acylglycerophosphoethanolamine, n-C12:0) (periplasm), EC 3.1.1.5
   H2O + 1-Acyl-sn-glycero-3-phosphoethanolamine dodecanoyl <=> H+ + Glycerophosphoethanolamine + ddca  (cytosol)
   Genes: ACPL_RS30710 and ACPL_RS13640 and ACPL_RS05915

59. Lysophospholipase L2 (2-acylglycerophosphoethanolamine, n-C18:1), EC 3.1.1.5
   H2O + 2-Acyl-sn-glycero-3-phosphoethanolamine octadec-11-enoyl <=> H+ + Glycerophosphoethanolamine + octadecenoate  (cytosol)
   Genes: ACPL_RS30710 and ACPL_RS13640 and ACPL_RS05915

60. Lysophospholipase L2 (2-acylglycerophosphoethanolamine, n-C14:0), EC 3.1.1.5
   H2O + 2-Acyl-sn-glycero-3-phosphoethanolamine tetradecanoyl <=> H+ + Glycerophosphoethanolamine + Myristic acid  (cytosol)
   Genes: ACPL_RS30710 and ACPL_RS13640 and ACPL_RS05915

61. Lysophospholipase L2 (2-acylglycerophosphoethanolamine, n-C18:0), EC 3.1.1.5
   H2O + 2-Acyl-sn-glycero-3-phosphoethanolamine (n-C18:0) <=> H+ + Glycerophosphoethanolamine + ocdca  (cytosol)
   Genes: ACPL_RS30710 and ACPL_RS13640 and ACPL_RS05915

62. Lysophospholipase L1 (2-acylglycerophosphoethanolamine, n-C14:0) (periplasm), EC 3.1.1.5
   H2O + 1-Acyl-sn-glycero-3-phosphoethanolamine tetradecanoyl <=> H+ + Glycerophosphoethanolamine + Myristic acid  (cytosol)
   Genes: ACPL_RS30710 and ACPL_RS13640 and ACPL_RS05915

63. sn-Glycero-3-phosphoethanolamine glycerophosphohydrolase, EC 3.1.4.2, 3.1.4.46
   H2O + Glycerophosphoethanolamine => H+ + Glycerol-3-phosphate + Aminoethanol  (cytosol)
   Genes: ACPL_RS25965 and ACPL_RS40620

64. Lysophospholipase L1 (2-acylglycerophosphoethanolamine, n-C16:0) (periplasm), EC 3.1.1.5
   H2O + 1-Acyl-sn-glycero-3-phosphoethanolamine hexadecanoyl <=> H+ + Palmitate + Glycerophosphoethanolamine  (cytosol)
   Genes: ACPL_RS30710 and ACPL_RS13640 and ACPL_RS05915

65. Lysophospholipase L1 (2-acylglycerophosphoglycerol, n-C16:0) (periplasm), EC 3.1.1.5
   H2O + 1-Acyl-sn-glycero-3-phosphoglycerol hexadecanoyl <=> H+ + Palmitate + Glycerophosphoglycerol  (cytosol)
   Genes: ACPL_RS30710 and ACPL_RS13640 and ACPL_RS05915

66. Lysophospholipase L2 (2-acylglycerophosphoglycerol, n-C16:0), EC 3.1.1.5
   H2O + 2-Acyl-sn-glycero-3-phosphoglycerol hexadecanoyl <=> H+ + Palmitate + Glycerophosphoglycerol  (cytosol)
   Genes: ACPL_RS30710 and ACPL_RS13640 and ACPL_RS05915

67. Lysophospholipase L1 (2-acylglycerophosphoglycerol, n-C18:0) (periplasm), EC 3.1.1.5
   H2O + 1-Acyl-sn-glycero-3-phosphoglycerol octadecanoyl <=> H+ + ocdca + Glycerophosphoglycerol  (cytosol)
   Genes: ACPL_RS30710 and ACPL_RS13640 and ACPL_RS05915

68. Lysophospholipase L2 (2-acylglycerophosphoglycerol, n-C18:0), EC 3.1.1.5
   H2O + 2-Acyl-sn-glycero-3-phosphoglycerol octadecanoyl <=> H+ + ocdca + Glycerophosphoglycerol  (cytosol)
   Genes: ACPL_RS30710 and ACPL_RS13640 and ACPL_RS05915

69. Lysophospholipase L1 (2-acylglycerophosphoglycerol, n-C14:1) (periplasm), EC 3.1.1.5
   H2O + 1-Acyl-sn-glycero-3-phosphoglycerol tetradec-7-enoyl <=> H+ + Glycerophosphoglycerol + tetradecenoate  (cytosol)
   Genes: ACPL_RS30710 and ACPL_RS13640 and ACPL_RS05915

70. Lysophospholipase L2 (2-acylglycerophosphoglycerol, n-C14:0), EC 3.1.1.5
   H2O + 2-Acyl-sn-glycero-3-phosphoglycerol tetradecanoyl <=> H+ + Glycerophosphoglycerol + Myristic acid  (cytosol)
   Genes: ACPL_RS30710 and ACPL_RS13640 and ACPL_RS05915

71. Lysophospholipase L2 (2-acylglycerophosphoglycerol, n-C18:1), EC 3.1.1.5
   H2O + 2-Acyl-sn-glycero-3-phosphoglycerol octadec-11-enoyl <=> H+ + Glycerophosphoglycerol + octadecenoate  (cytosol)
   Genes: ACPL_RS30710 and ACPL_RS13640 and ACPL_RS05915

72. Lysophospholipase L1 (2-acylglycerophosphoglycerol, n-C12:0) (periplasm), EC 3.1.1.5
   H2O + 1-Acyl-sn-glycero-3-phosphoglycerol dodecanoyl <=> H+ + ddca + Glycerophosphoglycerol  (cytosol)
   Genes: ACPL_RS30710 and ACPL_RS13640 and ACPL_RS05915

73. Lysophospholipase L1 (2-acylglycerophosphoglycerol, n-C14:0) (periplasm), EC 3.1.1.5
   H2O + 1-Acyl-sn-glycero-3-phosphoglycerol tetradecanoyl <=> H+ + Glycerophosphoglycerol + Myristic acid  (cytosol)
   Genes: ACPL_RS30710 and ACPL_RS13640 and ACPL_RS05915

74. Lysophospholipase L1 (2-acylglycerophosphoglycerol, n-C18:1) (periplasm), EC 3.1.1.5
   H2O + 1-Acyl-sn-glycero-3-phosphoglycerol octadec-11-enoyl <=> H+ + Glycerophosphoglycerol + octadecenoate  (cytosol)
   Genes: ACPL_RS30710 and ACPL_RS13640 and ACPL_RS05915

75. Lysophospholipase L2 (2-acylglycerophosphoglycerol, n-C16:1), EC 3.1.1.5
   H2O + 2-Acyl-sn-glycero-3-phosphoglycerol hexadec-9-enoyl <=> H+ + Glycerophosphoglycerol + hexadecenoate  (cytosol)
   Genes: ACPL_RS30710 and ACPL_RS13640 and ACPL_RS05915

76. Lysophospholipase L2 (2-acylglycerophosphoethanolamine, n-C16:1), EC 3.1.1.5
   H2O + 2-Acyl-sn-glycero-3-phosphoethanolamine hexadec-9-enoyl <=> H+ + Glycerophosphoethanolamine + hexadecenoate  (cytosol)
   Genes: ACPL_RS30710 and ACPL_RS13640 and ACPL_RS05915

77. Lysophospholipase L1 (2-acylglycerophosphoethanolamine, n-C14:1) (periplasm), EC 3.1.1.5
   H2O + 1-Acyl-sn-glycero-3-phosphoethanolamine tetradec-7-enoyl <=> H+ + Glycerophosphoethanolamine + tetradecenoate  (cytosol)
   Genes: ACPL_RS30710 and ACPL_RS13640 and ACPL_RS05915

78. 1-tetradec-7-enoyl-sn-glycerol 3-phosphate O-acyltransferase (n-C14:1), EC 2.3.1.51
   H+ + Tetradecenoyl-ACP + 1-tetradec-7-enoyl-sn-glycerol 3-phosphate => ACP + 1,2-ditetradec-7-enoyl-sn-glycerol 3-phosphate  (cytosol)
   Genes: ACPL_RS35825 and ACPL_RS06320 and ACPL_RS31440 and ACPL_RS20950 and ACPL_RS37250 and ACPL_RS36865 and ACPL_RS07870

79. CDP-diacylglycerol synthetase (n-C14:1), EC 2.7.7.41
   CTP + 1,2-ditetradec-7-enoyl-sn-glycerol 3-phosphate <=> PPi + H+ + CDP-1,2-ditetradec-7-enoylglycerol  (cytosol)
   Genes: ACPL_RS35415

80. Phosphatidylserine syntase (n-C14:1), EC 2.7.8.8
   L-Serine + CDP-1,2-ditetradec-7-enoylglycerol => CMP + 2 H+ + phosphatidylserine ditetradec-7-enoyl  (cytosol)
   Genes: ACPL_RS03855

81. Phosphatidylserine decarboxylase (n-C14:1), EC 4.1.1.65
   2 H+ + phosphatidylserine ditetradec-7-enoyl <=> CO2 + phosphatidylethanolamine ditetradec-7-enoyl  (cytosol)
   Genes: ACPL_RS03860

82. 1-octadecanoyl-sn-glycerol 3-phosphate O-acyltransferase (n-C18:0), EC 2.3.1.51
   2 H+ + Octadecanoyl-ACP + 1-octadecanoyl-sn-glycerol 3-phosphate => ACP + 1,2-dioctadecanoyl-sn-glycerol 3-phosphate  (cytosol)
   Genes: ACPL_RS06320 and ACPL_RS35825 and ACPL_RS31440 and ACPL_RS20950 and ACPL_RS37250 and ACPL_RS36865 and ACPL_RS07870

83. CDP-diacylglycerol synthetase (n-C18:0), EC 2.7.7.41
   CTP + 1,2-dioctadecanoyl-sn-glycerol 3-phosphate <=> PPi + H+ + CDP-1,2-dioctadecanoylglycerol  (cytosol)
   Genes: ACPL_RS35415

84. Phosphatidylserine syntase (n-C18:0), EC 2.7.8.8
   L-Serine + CDP-1,2-dioctadecanoylglycerol => CMP + 2 H+ + phosphatidylserine dioctadecanoyl  (cytosol)
   Genes: ACPL_RS03855

85. Phosphatidylserine decarboxylase (n-C18:0), EC 4.1.1.65
   2 H+ + phosphatidylserine dioctadecanoyl <=> CO2 + phosphatidylethanolamine dioctadecanoyl  (cytosol)
   Genes: ACPL_RS03860

86. sn-Glycero-3-phosphocholine glycerophosphohydrolase, EC 3.1.4.2, 3.1.4.46
   H2O + Glycerophosphocholine => H+ + Glycerol-3-phosphate + Choline  (cytosol)
   Genes: ACPL_RS25965 and ACPL_RS40620

87. Lysophospholipase L2 (2-acylglycerophosphoglycerol, n-C14:1), EC 3.1.1.5
   H2O + 2-Acyl-sn-glycero-3-phosphoglycerol tetradec-7-enoyl => H+ + Glycerophosphoglycerol + tetradecenoate  (cytosol)
   Genes: ACPL_RS30710 and ACPL_RS13640 and ACPL_RS05915

88. Lysophospholipase L2 (2-acylglycerophosphoethanolamine, n-C14:1), EC 3.1.1.5
   H2O + 2-Acyl-sn-glycero-3-phosphoethanolamine tetradec-7-enoyl => H+ + Glycerophosphoethanolamine + tetradecenoate  (cytosol)
   Genes: ACPL_RS30710 and ACPL_RS13640 and ACPL_RS05915

89. Lysophospholipase L1 (2-acylglycerophosphoethanolamine, n-C18:0) (periplasm), EC 3.1.1.5
   H2O + H+ + L-2-Lysophosphatidylethanolamine => Glycerophosphoethanolamine + ocdca  (cytosol)
   Genes: ACPL_RS30710 and ACPL_RS13640 and ACPL_RS05915

90. Lysophospholipase L2 (2-acylglycerophosphotidate, n-C14:1), EC 3.1.1.5
   H2O + 2-tetradec-7-enoyl-sn-glycerol 3-phosphate => 2 H+ + Glycerol-3-phosphate + tetradecenoate  (cytosol)
   Genes: ACPL_RS30710 and ACPL_RS13640 and ACPL_RS05915

Genes: ACPL_RS30710, ACPL_RS13640, ACPL_RS05915, ACPL_RS06320, ACPL_RS35825, ACPL_RS31440, ACPL_RS20950, ACPL_RS37250, ACPL_RS36865, ACPL_RS07870, ACPL_RS35415, ACPL_RS03855, ACPL_RS25965, ACPL_RS40620, ACPL_RS03860, ACPL_RS17855, ACPL_RS35820, ACPL_RS35725, ACPL_RS34290, ACPL_RS24595, ACPL_RS35060, ACPL_RS08020, ACPL_RS31875

Subsystem: Glycerophospholipid metabolism